Cardiolipin Biosynthesis CL(20:0/20:0/20:0/20:1(13Z)) (SMP0082165, PW083181)

Organism: Arabidopsis thaliana
Category: Metabolic

Summary
Cardiolipin (CL) is an important component of the inner mitochondrial membrane, and it is essential for the optimal function of numerous enzymes that are involved in mitochondrial energy metabolism (Wikipedia). Cardiolipin biosynthesis occurs mainly in the mitochondria. All membrane-localized enzymes are coloured dark green in the image. First, dihydroxyacetone phosphate (or glycerone phosphate) from glycolysis is used by the chloroplastic enzyme glycerol-3-phosphate dehydrogenase [NAD(+)] to synthesize sn-glycerol 3-phosphate. Second, the mitochondrial enzyme glycerol-3-phosphate acyltransferase esterifies an acyl-group to the sn-1 position of sn-glycerol 3-phosphate to form 1-acyl-sn-glycerol 3-phosphate (lysophosphatidic acid or LPA). Third, the enzyme 1-acyl-sn-glycerol-3-phosphate acyltransferase converts LPA into phosphatidic acid (PA or 1,2-diacyl-sn-glycerol 3-phosphate) by esterifying an acyl-group to the sn-2 position of the glycerol backbone. PA is then transferred to the inner mitochondrial membrane to continue cardiolipin synthesis. Fourth, magnesium-dependent phosphatidate cytidylyltransferase catalyzes the conversion of PA into CDP-diacylglycerol. Fifth, CDP-diacylglycerol--glycerol-3-phosphate 3-phosphatidyltransferase synthesizes phosphatidylglycerophosphate (PGP). Sixth, phosphatidylglycerophosphatase and protein-tyrosine phosphatase dephosphorylates PGP to form phosphatidylglycerol (PG). Last, cardiolipin synthase catalyzes the synthesis of cardiolipin by transferring a phosphatidyl group from a second CDP-diacylglycerol to PG. It requires a divalent metal cation cofactor.

Proteins
Cardiolipin synthase (CMP-forming), mitochondrial (CLS, Q93YW7); Phosphatidate cytidylyltransferase 1 (CDS1, O04928); 1-acyl-sn-glycerol-3-phosphate acyltransferase 3 (LPAT3, Q9SYC8); Putative dual specificity protein phosphatase DSP8 (AT2G35680, Q9ZQP1); glycerol-3-phosphate acyltransferase 1 (GPAT1, Q9SHJ5); CDP-diacylglycerol--glycerol-3-phosphate 3-phosphatidyltransferase 1, chloroplastic (PGP1, O80952); Glycerol-3-phosphate dehydrogenase [NAD(+)] 1, chloroplastic (DHAPRD, Q9SCX9)

Metabolites
CDP-DG(20:0/20:0); CDP-DG(20:0/20:1(13Z)); CL(20:0/20:0/20:0/20:1(13Z)); Coenzyme A; Cytidine monophosphate; Cytidine triphosphate; Dihydroxyacetone phosphate; Eicosanoyl-CoA; Glycerol 3-phosphate; Hydrogen Ion; LPA(20:0/0:0); NAD; NADH; PA(20:0/20:0); PG(20:0/20:0); PGP(20:0/20:0); Phosphate; Pyrophosphate; Water

Reactions
1. NADH + Dihydroxyacetone phosphate + Hydrogen Ion => NAD + Glycerol 3-phosphate; enzyme: Glycerol-3-phosphate dehydrogenase [NAD(+)], chloroplastic (DHAPRD)
2. Eicosanoyl-CoA + Glycerol 3-phosphate => Coenzyme A + LPA(20:0/0:0); enzyme: glycerol-3-phosphate acyltransferase 1 (GPAT1)
3. Eicosanoyl-CoA + LPA(20:0/0:0) => Coenzyme A + PA(20:0/20:0); enzyme: 1-acyl-sn-glycerol-3-phosphate acyltransferase 3 (LPAT3)
4. Transport: PA(20:0/20:0) [Mitochondrial Outer Membrane] => PA(20:0/20:0) [Mitochondrial Inner Membrane]
5. Cytidine triphosphate + PA(20:0/20:0) => CDP-DG(20:0/20:0) + Pyrophosphate; enzyme: Phosphatidate cytidylyltransferase 1 (CDS1); EC 2.7.7.41
6. CDP-DG(20:0/20:0) + Glycerol 3-phosphate => Cytidine monophosphate + PGP(20:0/20:0); enzyme: CDP-diacylglycerol--glycerol-3-phosphate 3-phosphatidyltransferase 1, chloroplastic (PGP1); EC 2.7.8.5
7. Water + PGP(20:0/20:0) => PG(20:0/20:0) + Phosphate; enzyme: Putative dual specificity protein phosphatase DSP8 (AT2G35680)
8. PG(20:0/20:0) + CDP-DG(20:0/20:1(13Z)) => Cytidine monophosphate + CL(20:0/20:0/20:0/20:1(13Z)); enzyme: Cardiolipin synthase (CMP-forming), mitochondrial (CLS)

Linked pathways
Glycolysis via Dihydroxyacetone phosphate